filtered-Reactions.tbl (DriesClose/Validation-PaRMMoSaHN): alkane oxidation
Organism: an organism or community that the file does not name
25 reactions and 1 gene.

- H2O + NADP + 2,5-Dioxopentanoate <-> 2 H+ + 2-Oxoglutarate + NADPH in the cytosol. 2,5-dioxopentanoate:NADP+ 5-oxidoreductase (EC 1.2.1.3, 1.1.1.70), encoded by BCPNCO_19415. KEGG R00264; MetaNetX MNXR106443.
- H2O + NAD + Acetaldehyde -> 2 H+ + NADH + Acetate in the cytosol. Acetaldehyde:NAD+ oxidoreductase (EC 1.2.1.3, 1.1.1.70), encoded by BCPNCO_19415. KEGG R00710; MetaNetX MNXR95749.
- 2 H+ + NADH + beta-Alanine <-> H2O + NAD + 3-Aminopropanal in the cytosol. 3-aminopropanal:NAD+ oxidoreductase (EC 1.2.1.3, 1.1.1.70), encoded by BCPNCO_19415. KEGG R00904; MetaNetX MNXR95748.
- H2O + NAD + D-Glyceraldehyde -> 2 H+ + NADH + Glycerate in the cytosol. D-Glyceraldehyde:NAD+ oxidoreductase (EC 1.2.1.3, 1.1.1.70), encoded by BCPNCO_19415. KEGG R01752; MetaNetX MNXR100310.
- H2O + NADP + 4-Aminobutanal -> 2 H+ + NADPH + GABA in the cytosol. 4-Aminobutyraldehyde:NAD+ oxidoreductase (EC 1.2.1.3, 1.1.1.70), encoded by BCPNCO_19415. KEGG R01986; MetaNetX MNXR94991.
- H2O + NAD + 4-Aminobutanal -> 2 H+ + NADH + GABA in the cytosol. 4-aminobutanal:NAD+ 1-oxidoreductase (EC 1.2.1.3, 1.1.1.70), encoded by BCPNCO_19415. KEGG R02549; MetaNetX MNXR95191.
- H2O + NAD + Indoleacetaldehyde <-> 2 H+ + NADH + Indoleacetate in the cytosol. Indole-3-acetaldehyde:NAD+ oxidoreductase (EC 1.2.1.3, 1.1.1.70), encoded by BCPNCO_19415. KEGG R02678; MetaNetX MNXR95744.
- H2O + NAD + 2-Propyn-1-al <-> 2 H+ + NADH + Propynoate in the cytosol. 2-Propyn-1-al:NAD+ oxidoreductase (EC 1.2.1.3, 1.1.1.70), encoded by BCPNCO_19415. KEGG R02940; MetaNetX MNXR107839.
- 2 H2O + NAD + Glucurone -> 3 H+ + NADH + D-Glucarate in the cytosol. D-Glucuronolactone:NAD+ oxidoreductase (EC 1.2.1.3, 1.1.1.70), encoded by BCPNCO_19415. KEGG R02957; MetaNetX MNXR95753.
- H2O + NAD + 4-Trimethylammoniobutanal <-> 2 H+ + NADH + gamma-butyrobetaine in the cytosol. 4-Trimethylammoniobutanal:NAD+ 1-oxidoreductase (EC 1.2.1.3, 1.1.1.70), encoded by BCPNCO_19415. KEGG R03283; MetaNetX MNXR108074.
- H2O + NAD + Protocatechuatealdehyde <-> 2 H+ + NADH + Homoprotocatechuate in the cytosol. 3,4-Dihydroxyphenylacetaldehyde:NAD+ oxidoreductase (EC 1.2.1.3, 1.1.1.70), encoded by BCPNCO_19415. KEGG R03300; MetaNetX MNXR94831.
- H2O + NAD + 3-Oxo-2-methylpropanoate <-> 2 H+ + NADH + Methylmalonate in the cytosol. (S)-Methylmalonate semialdehyde:NAD+ oxidoreductase (EC 1.2.1.3, 1.1.1.70), encoded by BCPNCO_19415.
- H2O + NAD + Imidazole acetaldehyde <-> 2 H+ + NADH + 4-Imidazoleacetate in the cytosol. Imidazole acetaldehyde:NAD+ oxidoreductase (EC 1.2.1.3, 1.1.1.70), encoded by BCPNCO_19415. KEGG R04065; MetaNetX MNXR95745.
- H2O + NAD + 3alpha,7alpha-Dihydroxy-5beta-cholestan-26-al <-> 2 H+ + NADH + 3alpha,7alpha-Dihydroxy-5beta-cholestanate in the cytosol. 3alpha,7alpha-Dihydroxy-5beta-cholestan-26-al:NAD+ oxidoreductase (EC 1.2.1.3, 1.1.1.70), encoded by BCPNCO_19415. KEGG R04506; MetaNetX MNXR108934.
- H2O + NAD + 3,4-Dihydroxymandelaldehyde <-> 2 H+ + NADH + Dihydroxymandelic acid in the cytosol. 3,4-Dihydroxymandelaldehyde:NAD+ oxidoreductase (EC 1.2.1.3, 1.1.1.70), encoded by BCPNCO_19415. KEGG R04882; MetaNetX MNXR109188.
- H2O + NAD + 3-Methoxy-4-hydroxyphenylglycolaldehyde <-> 2 H+ + NADH + Vanillylmandelic acid in the cytosol. 3-Methoxy-4-hydroxyphenylglycolaldehyde:NAD+ oxidoreductase (EC 1.2.1.3, 1.1.1.70), encoded by BCPNCO_19415. KEGG R04891; MetaNetX MNXR109196.
- H2O + NAD + 5-Hydroxyindoleacetaldehyde <-> 2 H+ + NADH + 5-Hydroxyindoleacetate in the cytosol. 5-Hydroxyindoleacetaldehyde:NAD+ oxidoreductase (EC 1.2.1.3, 1.1.1.70), encoded by BCPNCO_19415. KEGG R04903; MetaNetX MNXR109205.
- H2O + NAD + N4-Acetylaminobutanal <-> 2 H+ + NADH + 4-Acetamidobutanoate in the cytosol. N4-Acetylaminobutanal:NAD+ oxidoreductase (EC 1.2.1.3, 1.1.1.70), encoded by BCPNCO_19415. KEGG R05050; MetaNetX MNXR101805.
- H2O + NAD + 2-Chloroethanal <-> 2 H+ + NADH + Chloroacetic acid in the cytosol. Chloroacetaldehyde:NAD+ oxidoreductase (EC 1.2.1.3, 1.1.1.70), encoded by BCPNCO_19415. KEGG R05286; MetaNetX MNXR109457.
- H2O + NAD + Perillaldehyde <-> 2 H+ + NADH + Perillic acid in the cytosol. Aldehyde:NAD+ oxidoreductase (EC 1.2.1.3, 1.1.1.70), encoded by BCPNCO_19415. KEGG R06366; MetaNetX MNXR110183.
- H2O + NAD + octanal <-> 2 H+ + NADH + octanoate in the cytosol. 1-octanal dehydrogenase (NAD+) (EC 1.2.1.3, 1.1.1.70), encoded by BCPNCO_19415. MetaNetX MNXR95760.
- H2O + NAD + 1-Octanal <-> 2 H+ + NADH + octanoate in the cytosol. fatty aldehyde dehydrogenase (EC 1.2.1.3, 1.1.1.70), encoded by BCPNCO_19415.
- H2O + NADP + Acetaldehyde -> 2 H+ + NADPH + Acetate in the cytosol. aldehyde dehydrogenase, putative / antiquitin, putative (EC 1.2.1.3, 1.1.1.70), encoded by BCPNCO_19415.
- H2O + NAD + 3-Butyn-1-al <-> 2 H+ + NADH + 3-Butynoate in the cytosol. 3-Butyn-1-al:NAD+ oxidoreductase (EC 1.2.1.3, 1.1.1.70), encoded by BCPNCO_19415.
- H2O + NAD + 2-Oxopropanal -> 2 H+ + Pyruvate + NADH in the cytosol. ALDEHYDE DEHYDROGENASE (EC 1.2.1.3, 1.1.1.70), encoded by BCPNCO_19415.